One subsystem of EMBL GEMs Neisseria mucosa C102, a genome-scale metabolic model of Neisseria mucosa C102: 11 reactions and 12 genes.
The model file names no subsystems; reactions are grouped by the subsystem or pathway that their identifiers have in BiGG, VMH, KEGG or MetaCyc, so a group may be only a fragment of its pathway.

1. Formate-tetrahydrofolate ligase, EC 6.3.4.3
   ATP + Formate + 5,6,7,8-Tetrahydrofolate -> 10-Formyltetrahydrofolate + ADP + Phosphate  (cytosol)
   Genes: WP_003748397.1

2. Methenyltetrahydrofolate cyclohydrolase, EC 3.5.4.9
   H2O + 5,10-Methenyltetrahydrofolate <-> 10-Formyltetrahydrofolate + H+  (cytosol)
   Genes: WP_003749140.1

3. Glycolaldehyde dehydrogenase, EC 1.2.1.21
   Glycolaldehyde + H2O + NAD+ -> Glycolate + 2 H+ + NADH  (cytosol)
   Genes: WP_003749307.1

4. Glycine Cleavage System, EC 2.1.2.10
   Glycine + NAD+ + 5,6,7,8-Tetrahydrofolate -> CO2 + 5,10-Methylenetetrahydrofolate + NADH + Ammonium  (cytosol)
   Genes: (WP_003745605.1 and WP_003748853.1 and WP_003748858.1 and WP_036494010.1) or (WP_003746873.1 and WP_003748853.1 and WP_003748858.1 and WP_036494010.1)

5. Methylenetetrahydrofolate dehydrogenase (NADP), EC 1.5.1.5
   5,10-Methylenetetrahydrofolate + NADP+ <-> 5,10-Methenyltetrahydrofolate + NADPH  (cytosol)
   Genes: WP_003749140.1

6. Tetrahydrofolate aminomethyltransferase, EC 2.1.2.10
   H2O + 5,10-Methenyltetrahydrofolate -> 5-Formyltetrahydrofolate + H+  (cytosol)
   Genes: WP_003746283.1

7. Aminomethyltransferase, EC 2.1.2.10
   5-Formyltetrahydrofolate + H+ -> H2O + 5,10-Methenyltetrahydrofolate  (cytosol)

8. 5,10-methylenetetrahydrofolate reductase (NADH), EC 1.5.1.20
   2 H+ + 5,10-Methylenetetrahydrofolate + NADH -> 5-Methyltetrahydrofolate + NAD+  (cytosol)
   Genes: WP_003745556.1

9. 5,10-methylenetetrahydrofolate reductase (NADH), EC 1.5.1.20
   H+ + 5,10-Methylenetetrahydrofolate + NADH -> 5-Methyltetrahydrofolate + NAD+  (cytosol)
   Genes: WP_003745556.1

10. 2-amino-4-hydroxy-6-hydroxymethyldihydropteridine diphosphokinase
   ATP + 2 Amino 4 hydroxy 6 hydroxymethyl 7 8 dihydropteridine -> AMP + H+ + 2 Amino 4 hydroxy 6 hydroxymethyl 7 8 dihydropteridine diphosphate  (cytosol)
   Genes: WP_003745907.1

11. Dihydropteroate synthase, EC 2.5.1.15
   4-Aminobenzoate + 2 Amino 4 hydroxy 6 hydroxymethyl 7 8 dihydropteridine diphosphate -> Dihydropteroate + Diphosphate  (cytosol)
   Genes: WP_003748413.1

Subsystem: Folate Metabolism